AGORA2 Salmonella enterica subsp enterica serovar Agona str 11 A 05: Propanoate metabolism
Organism: Salmonella enterica subsp enterica serovar Agona str 11 A 05
16 reactions and 35 genes.

1. S Propane 1 2 diol dehydratase, EC 4.2.1.28
   (S)-propane-1,2-diol -> H2O + Propanal  (cytosol)
   Genes: (WP_001256899.1 or SA11_RS23445) or (SA11_RS23455 or WP_001090597.1) or (SA11_RS23450 or WP_000405048.1)

2. 2-Hydroxybutyrate:NAD+ Oxidoreductase, EC 1.1.1.27
   2-Hydroxybutyrate + NAD+ <-> 2-Oxobutanoate + H+ + NADH  (cytosol)
   Genes: SA11_RS14195

3. 2-Oxobutanoate formate lyase, EC 2.3.1.54
   2-Oxobutanoate + CoA -> Formate + Propanoyl-CoA  (cytosol)
   Genes: (SA11_RS22040 or SA11_RS13495 or SA11_RS18625) or SA11_RS18625

4. 2-Methylcitrate Synthase, EC 2.3.3.5
   H2O + Oxaloacetate + Propanoyl-CoA -> 2-methylcitrate(3-) + CoA + H+  (cytosol)
   Genes: (SA11_RS22930 or WP_000132749.1) or SA11_RS21850

5. 2-methylcitrate dehydratase, EC 4.2.1.79
   2-methylcitrate(3-) -> (Z)-but-2-ene-1,2,3-tricarboxylate + H2O  (cytosol)
   Genes: SA11_RS22935 or WP_000107078.1

6. 2-methylisocitrate dehydratase, EC 4.2.1.99
   (Z)-but-2-ene-1,2,3-tricarboxylate + H2O -> (2S,3R)-3-hydroxybutane-1,2,3-tricarboxylate  (cytosol)

7. methylisocitrate lyase, EC 4.1.3.30
   (2S,3R)-3-hydroxybutane-1,2,3-tricarboxylate <-> Pyruvate + Succinate  (cytosol)
   Genes: SA11_RS22925

8. Malonyl CoA pyruvate carboxytransferase
   Malonyl-CoA + Pyruvate <-> Acetyl-CoA + Oxaloacetate  (cytosol)
   Genes: SA11_RS12460

9. S 2 Methyl 3 oxopropanoyl CoA pyruvate carboxyltransferase
   (S)-methylmalonyl-CoA(5-) + Pyruvate <-> Oxaloacetate + Propanoyl-CoA  (cytosol)
   Genes: SA11_RS12460

10. Phosphate acetyltransferase, EC 2.3.1.8
   phosphate + Propanoyl-CoA -> CoA + Propanoyl phosphate  (cytosol)
   Genes: WP_000086692.1 or SA11_RS09470

11. Propionate kinase, EC 2.7.2.1
   ADP + Propanoyl phosphate <-> ATP + Propionate  (cytosol)
   Genes: (SA11_RS18620 or SA11_RS09475 or WP_000095689.1) or (SA11_RS18620 or WP_001001854.1 or WP_000120647.1) or SA11_RS23530 or (SA11_RS18620 or WP_001001854.1 or WP_000120647.1)

12. Acetate Coenzyme A Ligase (ADP-Forming), EC 6.2.1.13
   ATP + CoA + Propionate -> ADP + phosphate + Propanoyl-CoA  (cytosol)
   Genes: (WP_000010212.1 or SA11_RS22940) and (WP_000083877.1 or SA11_RS21400)

13. Acetyl Coenzyme A Synthase (Propionate), EC 6.2.1.17
   ATP + CoA + Propionate -> AMP + Propanoyl-CoA + Diphosphate  (cytosol)
   Genes: WP_000010212.1 or SA11_RS22940

14. 3-Hydroxypropionate Dehydrogenase, EC 1.1.1.59
   3-hydroxypropionate + NAD+ <-> H+ + 3-oxopropanoate + NADH  (cytosol)
   Genes: SA11_RS21275

15. 3-Oxopropanoate:NADP+ oxidoreductase (decarboxylating, CoA-acetylating)
   CoA + 3-oxopropanoate + NADP+ <-> H+ + Malonyl-CoA + NADPH  (cytosol)
   Genes: WP_001289141.1 or WP_000799940.1 or SA11_RS14940

16. Acetoacetyl Coenzyme A:Acetate Coa-Transferase, EC 6.2.1.16
   Acetoacetate + ATP + CoA -> Acetoacetyl-CoA + AMP + Diphosphate  (cytosol)
   Genes: (SA11_RS19765 or WP_001532413.1) and unknown gene